Carotenoid biosynthesis in Mycobacterium tuberculosis RGTB327
Subsystem of Path2Models BMID000000141566, a genome-scale metabolic model of Mycobacterium tuberculosis RGTB327. It holds 3 reactions and 1 gene.
The model assigns no subsystems; reactions are grouped by the KEGG pathway of their KEGG reaction, so a group may be only a fragment of its pathway. Arrows are two-way because the pipeline did not curate directions.

1. Geranylgeranyl-diphosphate:geranylgeranyl-diphosphate geranylgeranyltransferase (MNXR57020_i), EC 2.5.1.32, 2.5.1.99
   2 Geranylgeranyl diphosphate <-> diphosphate(3-) + (1R,2R,3R)-prephytoene diphosphate  (intracellular)
   Genes: MRGA327_20970

2. prephytoene diphosphate:geranylgeranyl-diphosphate geranylgeranyltransferase (MNXR15602_i), EC 2.5.1.32
   diphosphate(3-) + 15-cis-phytoene <-> (1R,2R,3R)-prephytoene diphosphate  (intracellular)
   Genes: MRGA327_20970

3. prephytoene diphosphate:geranylgeranyl-diphosphate geranylgeranyltransferase (MNXR8603_i), EC 2.5.1.32, 2.5.1.99
   diphosphate(3-) + all-trans-phytoene <-> (1R,2R,3R)-prephytoene diphosphate  (intracellular)
   Genes: MRGA327_20970